B_fragilis_HM_710 (behzadk/ParaGEM): Central Metabolism
Organism: an organism or community that the file does not name
4 reactions and 5 genes.
The model file names no subsystems; reactions are grouped by the subsystem or pathway that their identifiers have in BiGG, VMH, KEGG or MetaCyc, so a group may be only a fragment of its pathway.

reaction | equation | compartment | EC | gene rule | PMID
Fumarate reductase / succinate dehydrogenase (irreversible) (periplasmic, membrane potential dissipating) | Menaquinone 8 [cytosol] + Succinate [cytosol] + 2 H+ [periplasm] → Fumarate [cytosol] + 2 H+ [cytosol] + Menaquinol 8 [cytosol] | several | - | EIZ00747_1 and EIZ00748_1 and EIZ00749_1 | -
Isobutyryl-CoA mutase | Butanoyl-CoA ⇌ Isobutyryl-CoA | cytosol | 5.4.99.13 | - | -
Inositol 2-dehydrogenase | Myo-Inositol + NAD+ → H+ + NADH + 2-Inosose | cytosol | 1.1.1.18 | EIY97818_1 | -
Pyruvate,phosphate dikinase. | ATP + Phosphate + Pyruvate → AMP + H+ + Phosphoenolpyruvate + Diphosphate | cytosol | 2.7.9.1 | EIY94912_1 | -

Genes: EIZ00747_1, EIZ00748_1, EIZ00749_1, EIY97818_1, EIY94912_1